One subsystem of AGORA2 Enterococcus faecalis Com 6, a genome-scale metabolic model of Enterococcus faecalis Com 6, version 2.01: 11 reactions and 11 genes.

1. Cytosine Deaminase, EC 3.5.4.1
   cytosine + H2O + H+ => Ammonium + uracil  (cytosol)
   Genes: UE7_RS07600 or UE7_RS04810 or UE7_RS04865 or UE7_RS07595

2. Pyrimidine-Nucleoside Phosphorylase (Uracil), EC 2.4.2.2, 2.4.2.3
   phosphate + Uridine <=> alpha-D-Ribose 1-phosphate + uracil  (cytosol)
   Genes: UE7_RS04000

3. pyrimidine nucleoside phosphorylase cytosine, EC 2.4.2.2
   cytosine + alpha-D-Ribose 1-phosphate <=> Cytidine + phosphate  (cytosol)
   Genes: UE7_RS04000

4. Cytidine Deaminase, EC 3.5.4.5
   Cytidine + H2O + H+ => Ammonium + Uridine  (cytosol)
   Genes: UE7_RS04010

5. DCMP Deaminase, EC 3.5.4.12
   dCMP + H2O + H+ <=> dUMP + Ammonium  (cytosol)
   Genes: UE7_RS13360

6. Deoxycytidine Deaminase, EC 3.5.4.5
   Deoxycytidine + H2O + H+ => Deoxyuridine + Ammonium  (cytosol)
   Genes: UE7_RS04010

7. NAD dependent dihydoorotic acid dehydrogenase
   (S)-dihydroorotate + NAD+ => H+ + NADH + Orotate  (cytosol)
   Genes: 1158634.3.1475_11.peg or 1158634.3.1476_10.peg

8. Dihydropyrimidinase (5, 6-Dihydrouracil), EC 3.5.2.2
   5,6-dihydrouracil + H2O => N-carbamoyl-beta-alaninate + H+  (cytosol)
   Genes: UE7_RS13765

9. Dihydropyrimidinase (Dihydrothymine), EC 3.5.2.2
   5,6-dihydrothymine + H2O => 3-Ureidoisobutyrate + H+  (cytosol)
   Genes: UE7_RS13765

10. DUTP Diphosphatase, EC 3.6.1.-, 3.6.1.23, 3.6.1.9
   dUTP + H2O => dUMP + H+ + Diphosphate  (cytosol)
   Genes: UE7_RS03545

11. 5-Methylcytosine aminohydrolase, EC 3.5.4.1
   5-Methylcytosine + H2O + H+ => Ammonium + Thymine  (cytosol)
   Genes: UE7_RS07595 or UE7_RS07600 or UE7_RS04810 or UE7_RS04865

Subsystem: Pyrimidine catabolism